A KEGG organism pathway
Organism: Dehalobacter sp. DCA (Prokaryotes > Bacteria > Clostridia > Dehalobacter)
Projected from a reference pathway through KEGG orthologs, so not all of it need apply to this organism.

Reactions
  Glycine => L-Serine. 5,10-Methylenetetrahydrofolate + Glycine + H2O <=> Tetrahydrofolate + L-Serine (R00945, EC 2.1.2.1). Catalysed by glycine hydroxymethyltransferase: DHBDCA_p2885.
  Hydroxypyruvate => D-Glycerate. D-Glycerate + NAD+ <=> Hydroxypyruvate + NADH + H+ (R01388, EC 1.1.1.29). Catalysed by glycerate dehydrogenase: DHBDCA_p959.
  Glycine => Ammonia. Glycine + Tetrahydrofolate + NAD+ <=> 5,10-Methylenetetrahydrofolate + Ammonia + CO2 + NADH + H+ (R01221, EC 1.4.1.27). Catalysed by dihydrolipoyl dehydrogenase: DHBDCA_p152; glycine cleavage system H protein: DHBDCA_p155.
  Acetyl-CoA + Oxaloacetate <=> Citrate. Citrate + CoA <=> Acetyl-CoA + H2O + Oxaloacetate (R00351, EC 2.3.3.1). Catalysed by citrate synthase: DHBDCA_p2701, DHBDCA_p2801.
  Citrate <=> cis-Aconitate. Citrate <=> cis-Aconitate + H2O (R01325, EC 4.2.1.3). Catalysed by aconitate hydratase: DHBDCA_p937.
  cis-Aconitate <=> Isocitrate. Isocitrate <=> cis-Aconitate + H2O (R01900, EC 4.2.1.3). Catalysed by aconitate hydratase: DHBDCA_p937.
  Formate <=> CO2. Formate + NAD+ <=> H+ + CO2 + NADH (R00519, EC 1.17.1.9). Catalysed by formate dehydrogenase major subunit: DHBDCA_p868; formate dehydrogenase iron-sulfur subunit: DHBDCA_p866; formate dehydrogenase subunit gamma: DHBDCA_p865.
  Glycolate <=> Glyoxylate. Glycolate + NAD+ <=> Glyoxylate + NADH + H+ (R00717, EC 1.1.1.29). Catalysed by glycerate dehydrogenase: DHBDCA_p959.
  L-Glutamate => L-Glutamine. ATP + L-Glutamate + Ammonia <=> ADP + Orthophosphate + L-Glutamine (R00253, EC 6.3.1.2). Catalysed by glutamine synthetase: DHBDCA_p815, DHBDCA_p1677.
  D-Glycerate => 2-Phospho-D-glycerate. D-Glycerate + ATP <=> 2-Phospho-D-glycerate + ADP (R08572, EC 2.7.1.165). Catalysed by glycerate 2-kinase: DHBDCA_p960.
  Acetate => Acetyl-CoA. ATP + Acetate + CoA <=> AMP + Diphosphate + Acetyl-CoA (R00235, EC 6.2.1.1). Catalysed by acetyl-CoA synthetase: acsA (DHBDCA_p375), DHBDCA_p919, DHBDCA_p673.
  N-Formylderivatives => Formate. L-Formylkynurenine + H2O <=> Formate + L-Kynurenine (R01959, EC 3.5.1.9). Catalysed by arylformamidase: DHBDCA_p1989.

The pathway described above: Glyoxylate and dicarboxylate metabolism - Dehalobacter sp. DCA
KEGG pathway ded00630
Class: Metabolism > Carbohydrate metabolism
